One subsystem of AGORA2 Acinetobacter baumannii AA 014, a genome-scale metabolic model of Acinetobacter baumannii AA 014, version 2.01: 18 reactions and 25 genes.

1. aldehyde dehydrogenase (aminoacetaldehyde, nad[c]), EC 1.2.1.3
   Aminoacetaldehyde + H2O + NAD+ <=> Glycine + 2 H+ + NADH  (cytosol)
   Genes: ACINAA014_RS05120 or ACINAA014_RS16945 or ACINAA014_RS21295 or ACINAA014_RS19585 or ACINAA014_RS06710 or ACINAA014_RS16045
   MetaNetX MNXR27865

2. acetate kinase, EC 2.7.2.1
   Acetate + ATP <=> Acetyl phosphate + ADP  (cytosol)
   Genes: ACINAA014_RS05290
   MetaNetX MNXR390

3. phosphotransacetylase, EC 2.3.1.8
   Acetyl-CoA + phosphate <=> Acetyl phosphate + CoA  (cytosol)
   Genes: ACINAA014_RS05285
   MetaNetX MNXR4502

4. 2-Oxogluterate synthase, EC 1.2.4.2, 1.8.1.4, 2.3.1.61
   CO2 + NADH + Succinyl-CoA => 2-Oxoglutarate + CoA + NAD+  (cytosol)
   Genes: ACINAA014_RS15270 or ACINAA014_RS15280 or ACINAA014_RS15275
   MetaNetX MNXR595

5. alcohol dehydrogenase (glycerol), EC 1.1.1.1
   D-Glyceraldehyde + H+ + NADH <=> Glycerol + NAD+  (cytosol)
   Genes: ACINAA014_RS19570 or ACINAA014_RS13990 or ACINAA014_RS19315 or ACINAA014_RS15200 or ACINAA014_RS13785
   MetaNetX MNXR68334

6. L-Lactate dehydrogenase, irreversible
   2 Ferricytochrome c + L-lactate => 2 Ferrocytochrome C + 2 H+ + Pyruvate  (cytosol)
   Genes: ACINAA014_RS17975

7. D-Lactate Dehydrogenase, EC 1.1.1.28
   D-lactate + NAD+ <=> H+ + NADH + Pyruvate  (cytosol)
   Genes: ACINAA014_RS17970
   Rhea 16372; KEGG R00704; MetaNetX MNXR101037

8. pyruvate decarboxylase, EC 4.1.1.1
   H+ + Pyruvate => Acetaldehyde + CO2  (cytosol)
   Genes: ACINAA014_RS21285
   MetaNetX MNXR4550

9. acetaldehyde dehydrogenase (acetylating), EC 1.2.1.10
   Acetaldehyde + CoA + NAD+ <=> Acetyl-CoA + H+ + NADH  (cytosol)
   MetaNetX MNXR353

10. Acetyl-CoA:carbon-dioxide ligase (ADP-forming), EC 6.4.1.2
   Acetyl-CoA + Carboxybiotin-carboxyl-carrier protein => Holocarboxylase (biotin covalent bound to Lys residue of apoC) + Malonyl-CoA  (cytosol)
   Genes: ACINAA014_RS05780 and ACINAA014_RS11430
   MetaNetX MNXR48676

11. L-Lactate dehydrogenase (ubiquinone), EC 1.1.2.3
   L-lactate + Ubiquinone-8 => Pyruvate + Ubiquinol-8  (cytosol)
   Genes: ACINAA014_RS17975
   MetaNetX MNXR55668

12. L-Lactate dehydrogenase (menaquinone), EC 1.1.2.3
   L-lactate + Menaquinone 8 => Menaquinol 8 + Pyruvate  (cytosol)
   Genes: ACINAA014_RS17975
   MetaNetX MNXR69304

13. Malic Enzyme (NADP), EC 1.1.1.40
   L-malate + NADP+ => CO2 + NADPH + Pyruvate  (cytosol)
   Genes: ACINAA014_RS20845
   Rhea 18256; KEGG R00216; MetaNetX MNXR101443

14. phosphoenolpyruvate carboxylase, reversible, EC 4.1.1.31
   H+ + Oxaloacetate + phosphate <=> CO2 + H2O + Phosphoenolpyruvate  (cytosol)
   Genes: ACINAA014_RS13855
   MetaNetX MNXR4381

15. D-Lactate dehydrogenase irreversible, EC 1.1.2.4, 1.1.2.5
   2 Ferricytochrome c + D-lactate => 2 Ferrocytochrome C + 2 H+ + Pyruvate  (cytosol)
   Genes: ACINAA014_RS17970
   MetaNetX MNXR68632

16. Hydroxyacylglutathione Hydrolase, EC 3.1.2.6
   H2O + (R)-S-lactoylglutathionate(1-) => Reduced glutathione + H+ + D-lactate  (cytosol)
   Genes: ACINAA014_RS20020
   Rhea 25248; KEGG R01736; MetaNetX MNXR100353

17. Lactoylglutathione Lyase, EC 4.4.1.5
   Reduced glutathione + methylglyoxal => (R)-S-lactoylglutathionate(1-)  (cytosol)
   Genes: ACINAA014_RS21175
   Rhea 19072; KEGG R02530; MetaNetX MNXR100355

18. D-lactate dehydrogenase, EC 1.1.2.4
   D-lactate + Ubiquinone-8 => Pyruvate + Ubiquinol-8  (cytosol)
   Genes: ACINAA014_RS17970
   MetaNetX MNXR69308

Subsystem: Pyruvate metabolism